Porphyrin and chlorophyll metabolism in Pseudomonas aeruginosa
Subsystem of Pseudomonas_aeruginosa_H5708_SEED_model (liaochen1988/Source_code_for_Pseudomonas_Metabolomics_Paper), a genome-scale metabolic model of Pseudomonas aeruginosa. It holds 30 reactions and 21 genes.
The model file names no subsystems; reactions are grouped by the subsystem or pathway that their identifiers have in BiGG, VMH, KEGG or MetaCyc, so a group may be only a fragment of its pathway.

- 4 H+ + UroporphyrinogenI ⇌ 4 CO2 + CoproporphyrinogenI in the cytosol_0. Uroporphyrinogen I carboxy-lyase (EC 4.1.1.37), encoded by fig|287.6619.peg.5356.
- 2 5-Aminolevulinate → 2 H2O + H+ + Porphobilinogen in the cytosol_0. 5 aminolevulinate hydro lyase adding 5 aminolevulinate and cyclizing porphobilinogen forming (EC 4.2.1.24), encoded by fig|287.6619.peg.5582.
- H2O + 4 Porphobilinogen → 4 NH3 + Hydroxymethylbilane in the cytosol_0. porphobilinogen 4 2 carboxyethyl 3 carboxymethylpyrrol 2 ylmethyltransferase hydrolysing (EC 2.5.1.61, 4.3.1.8), encoded by fig|287.6619.peg.5600.
- Hydroxymethylbilane ⇌ H2O + UroporphyrinogenIII in the cytosol_0. Hydroxymethylbilane hydro-lyase(cyclizing) (EC 4.2.1.75), encoded by fig|287.6619.peg.5599 or fig|287.6619.peg.4434.
- 4 H+ + UroporphyrinogenIII ⇌ 4 CO2 + CoproporphyrinogenIII in the cytosol_0. Uroporphyrinogen-III carboxy-lyase (EC 4.1.1.37), encoded by fig|287.6619.peg.5356.
- 2 S-Adenosyl-L-methionine + CoproporphyrinogenIII ⇌ 2 CO2 + 2 L-Methionine + ProtoporphyrinogenIX + 2 5'-Deoxyadenosine in the cytosol_0. coproporphyrinogen III S adenosyl L methionine oxidoreductasedecarboxylating (EC 1.3.98.3, 1.3.99.22), encoded by fig|287.6619.peg.3666.
- O2 + 2 H+ + CoproporphyrinogenIII ⇌ 2 H2O + 2 CO2 + ProtoporphyrinogenIX in the cytosol_0. Coproporphyrinogen:oxygen oxidoreductase(decarboxylating) (EC 1.3.3.3), encoded by fig|287.6619.peg.24.
- 2 ProtoporphyrinogenIX + 3 O2 → 6 H2O + 2 Protoporphyrin in the cytosol_0. Protoporphyrinogen-IX:oxygen oxidoreductase (EC 1.3.3.4), encoded by unknown gene.
- Protoporphyrin + Fe2+ ⇌ Heme + 2 H+ in the cytosol_0. protoheme ferro lyase protoporphyrin forming (EC 4.99.1.1), encoded by fig|287.6619.peg.4944.
- H+ + L-Threonine phosphate → CO2 + (R)-1-Aminopropan-2-yl phosphate in the cytosol_0. L-threonine-O-3-phosphate carboxy-lyase (EC 4.1.1.81), encoded by fig|287.6619.peg.3934.
- ATP + (R)-1-Aminopropan-2-yl phosphate + Adenosylcobyric acid ⇌ ADP + Phosphate + H+ + Adenosyl cobinamide phosphate in the cytosol_0. adenosylcobyric acid:(R)-1-aminopropan-2-yl phosphate ligase (EC 6.3.1.10), encoded by fig|287.6619.peg.3935.
- ATP + Adenosyl cobinamide ⇌ ADP + H+ + Adenosyl cobinamide phosphate in the cytosol_0. Adenosyl cobinamide kinase (EC 2.7.1.156), encoded by fig|287.6619.peg.3932.
- GTP + Adenosyl cobinamide phosphate ⇌ PPi + H+ + Adenosylcobinamide-GDP in the cytosol_0. Adenosyl cobinamide phosphate guanyltransferase (EC 2.7.7.62), encoded by fig|287.6619.peg.3932.
- alpha-Ribazole + Adenosylcobinamide-GDP ⇌ H+ + GMP + Calomide in the cytosol_0. Adenosylcobalamin 5'-phosphate synthase (EC 2.7.8.26), encoded by fig|287.6619.peg.3929.
- GTP + Adenosyl cobinamide ⇌ GDP + H+ + Adenosyl cobinamide phosphate in the cytosol_0. rxn04413 (EC 2.7.1.156), encoded by fig|287.6619.peg.3932.
- 2 H+ + Cobalt-precorrin 8 ⇌ Cobyrinate in the cytosol_0. precorrin-8X methylmutase (EC 5.4.1.2, 5.4.99.60), encoded by fig|287.6619.peg.5664.
- H2O + Cobalt-precorrin 5 ⇌ Acetaldehyde + Cobalt-precorrin 5B in the cytosol_0. cobalt precorrin 5A acylhydrolase (EC 3.7.1.12), encoded by fig|287.6619.peg.3092.
- FMNH2 + 2 Cob(II)yrinate diamide ⇌ FMN + 3 H+ + 2 Cob(I)yrinate diamide in the cytosol_0. cob(II)yrinic acid-a,c-diamide:FMN oxidoreductase (EC 1.16.8.1), encoded by fig|287.6619.peg.3936.
- ATP + H+ + Cob(I)yrinate diamide ⇌ Triphosphate + Adenosyl cobyrinate diamide in the cytosol_0. ATP:cob(I)yrinic acid-a,c-diamide Cobeta-adenosyltransferase (EC 2.5.1.17), encoded by fig|287.6619.peg.3938.
- ATP + H+ + Cobinamide ⇌ Triphosphate + Adenosyl cobinamide in the cytosol_0. ATP:cobinamide Cobeta-adenosyltransferase (EC 2.5.1.17), encoded by fig|287.6619.peg.3938.
- ATP + 1-Aminopropan-2-ol + Adenosylcobyric acid ⇌ ADP + Phosphate + H+ + Adenosyl cobinamide in the cytosol_0. adenosylcobyric acid:(R)-1-aminopropan-2-ol ligase (ADP-forming) (EC 6.3.1.10), encoded by fig|287.6619.peg.3935.
- 4 H2O + 4 ATP + 4 L-Glutamine + Adenosyl cobyrinate diamide ⇌ 4 ADP + 4 Phosphate + 4 L-Glutamate + 4 H+ + Adenosylcobyric acid in the cytosol_0. adenosylcobyric acid synthase (glutamine-hydrolysing) (EC 6.3.5.10), encoded by fig|287.6619.peg.3933.
- ATP + L-Glutamate + tRNA-Glu → PPi + AMP + H+ + L-Glutamyl-tRNA-Glu in the cytosol_0. L-Glutamate:tRNA(Glu) ligase (AMP-forming) (EC 6.1.1.17, 6.1.1.24), encoded by fig|287.6619.peg.1858.
- NADPH + H+ + L-Glutamyl-tRNA-Glu ⇌ NADP + L-Glutamate1-semialdehyde + tRNA-Glu in the cytosol_0. L glutamate semialdehyde NADP oxidoreductaseL glutamyl tRNAGlu forming (EC 1.2.1.70), encoded by fig|287.6619.peg.4955.
- Nicotinate ribonucleotide + Dimethylbenzimidazole ⇌ H+ + Niacin + alpha-Ribazole 5'-phosphate in the cytosol_0. Nicotinate nucleotide dimethylbenzimidazole phospho D ribosyltransferase (EC 2.4.2.21), encoded by fig|287.6619.peg.3931.
- H2O + alpha-Ribazole 5'-phosphate → Phosphate + alpha-Ribazole in the cytosol_0. alpha-ribazole 5-phosphate phosphatase (EC 3.1.3.73), encoded by fig|287.6619.peg.3930.
- 3 H+ + Precorrin 8 ⇌ Hydrogenobyrinate in the cytosol_0. Precorrin 8X 11,12-methylmutase (EC 5.4.1.2, 5.4.99.61), encoded by fig|287.6619.peg.5664.
- 4 fe3 + 2 H2O → 4 Fe2+ + 4 H+ + O2 in the cytosol_0. Fe(II):oxygen oxidoreductase (EC 1.16.3.1), encoded by unknown gene.
- Fe2+ + Sirohydrochlorin → 2 H+ + Siroheme in the cytosol_0. S-Adenosyl-L-methionine:uroporphyrin-III C-methyltransferase (EC 4.99.1.4), encoded by unknown gene.
- NAD + Precorrin 2 → NADH + Sirohydrochlorin + 2 H+ in the cytosol_0. S-Adenosyl-L-methionine:uroporphyrin-III C-methyltransferase (EC 1.3.1.76), encoded by unknown gene.

Genes: fig|287.6619.peg.5356, fig|287.6619.peg.3935, fig|287.6619.peg.5600, fig|287.6619.peg.5599, fig|287.6619.peg.4434, fig|287.6619.peg.3938, fig|287.6619.peg.1858, fig|287.6619.peg.5582, fig|287.6619.peg.3934, fig|287.6619.peg.3932, fig|287.6619.peg.3933, fig|287.6619.peg.5664, fig|287.6619.peg.3666, fig|287.6619.peg.3092, fig|287.6619.peg.3936, fig|287.6619.peg.3930, fig|287.6619.peg.24, fig|287.6619.peg.3929, fig|287.6619.peg.3931, fig|287.6619.peg.4955, fig|287.6619.peg.4944